Mycoplasma_genitalium_G-37_SEED_model (yw595/SEED): Pyrimidine metabolism
Organism: Mycoplasmoides genitalium
29 reactions and 15 genes.
The model file names no subsystems; reactions are grouped by the subsystem or pathway that their identifiers have in BiGG, VMH, KEGG or MetaCyc, so a group may be only a fragment of its pathway.

1. Cytidine aminohydrolase, EC 3.5.4.5
   H2O + H+ + Cytidine => NH3 + Uridine  (cytosol)
   Genes: peg.52

2. Uridine:orthophosphate ribosyltransferase, EC 2.4.2.3
   Phosphate + H+ + Uridine <=> Uracil + Ribose 1-phosphate  (cytosol)
   Genes: peg.51

3. deoxyuridine:orthophosphate 2-deoxy-D-ribosyltransferase, EC 2.4.2.1
   Phosphate + H+ + Deoxyuridine <=> Uracil + deoxyribose-1-phosphate  (cytosol)
   Genes: peg.51

4. Uracil hydro-lyase (adding D-ribose 5-phosphate), EC 4.2.1.70
   Uracil + ribose-5-phosphate <=> H2O + Pseudouridine 5'-phosphate  (cytosol)
   Genes: peg.385 and peg.211

5. UMP:pyrophosphate phosphoribosyltransferase, EC 2.4.2.9
   Uracil + PRPP => PPi + UMP  (cytosol)
   Genes: peg.30

6. ATP:nucleoside-phosphate phosphotransferase, EC 2.7.4.4
   ATP + UMP <=> ADP + UDP  (cytosol)
   Genes: peg.341 and peg.448

7. ATP:uridine 5'-phosphotransferase, EC 2.7.1.48
   ATP + Uridine <=> ADP + UMP  (cytosol)
   Genes: peg.397

8. GTP:uridine 5'-phosphotransferase, EC 2.7.1.48
   GTP + Uridine <=> GDP + UMP  (cytosol)
   Genes: peg.397

9. ITP:uridine 5'-phosphotransferase, EC 2.7.1.48
   ITP + Uridine <=> IDP + UMP  (cytosol)
   Genes: peg.397

10. ITP:cytidine 5'-phosphotransferase, EC 2.7.1.48
   ITP + Cytidine <=> CMP + IDP  (cytosol)
   Genes: peg.397

11. Thymidine:orthophosphate deoxyribosyltransferase, EC 2.4.2.2, 2.4.2.4
   Phosphate + H+ + Thymidine <=> Thymine + deoxyribose-1-phosphate  (cytosol)
   Genes: peg.51

12. Cytidine:orthophosphate alpha-D-ribosyltransferase, EC 2.4.2.2
   Phosphate + H+ + Cytidine <=> Cytosine + Ribose 1-phosphate  (cytosol)
   Genes: peg.51

13. ATP:cytidine 5'-phosphotransferase, EC 2.7.1.48
   ATP + Cytidine <=> ADP + CMP  (cytosol)
   Genes: peg.397

14. GTP:cytidine 5'-phosphotransferase, EC 2.7.1.48
   GTP + Cytidine <=> GDP + CMP  (cytosol)
   Genes: peg.397

15. ATP:CMP phosphotransferase, EC 2.7.4.14, 2.7.4.25
   ATP + CMP <=> ADP + CDP  (cytosol)
   Genes: peg.341

16. ATP:nucleoside-diphosphate phosphatransferase, EC 2.7.4.6
   ATP + CDP <=> ADP + CTP  (cytosol)
   Genes: unknown gene

17. 2'-Deoxycytidine diphosphate:oxidized-thioredoxin 2'-oxidoreductase, EC 1.17.4.1
   CDP + trdrd => H2O + dCDP + trdox  (cytosol)
   Genes: peg.235 and peg.236 and peg.237

18. ATP:CMP phosphotransferase, EC 2.7.4.14, 2.7.4.25
   ATP + dCMP <=> ADP + dCDP  (cytosol)
   Genes: peg.341

19. ATP:nucleoside-diphosphate phosphatransferase, EC 2.7.4.6
   ATP + dCDP <=> ADP + dCTP  (cytosol)
   Genes: unknown gene

20. TRDR, EC 1.8.1.9
   NADPH + H+ + trdox <=> NADP + trdrd  (cytosol)
   Genes: peg.104

21. 2'-Deoxyuridine 5'-diphosphate:oxidized-thioredoxin, EC 1.17.4.1
   UDP + trdrd => H2O + dUDP + trdox  (cytosol)
   Genes: peg.235 and peg.236 and peg.237

22. ATP:nucleoside-diphosphate phosphatransferase, EC 2.7.4.6
   ATP + dUDP <=> ADP + dUTP  (cytosol)
   Genes: unknown gene

23. ATP:dTMP phosphotransferase, EC 2.7.4.4
   ATP + dUMP <=> ADP + dUDP  (cytosol)
   Genes: peg.341 and peg.448

24. Deoxycytidine aminohydrolase, EC 3.5.4.5
   H2O + H+ + Deoxycytidine => NH3 + Deoxyuridine  (cytosol)
   Genes: peg.52

25. ATP:nucleoside-diphosphate phosphatransferase, EC 2.7.4.6
   ATP + UDP <=> ADP + UTP  (cytosol)
   Genes: unknown gene

26. ATP:thymidine 5'-phosphotransferase, EC 2.7.1.21
   ATP + Thymidine <=> ADP + dTMP  (cytosol)
   Genes: peg.34

27. ATP:dTMP phosphotransferase, EC 2.7.4.9
   ATP + dTMP <=> ADP + dTDP  (cytosol)
   Genes: peg.6

28. ATP:nucleoside-diphosphate phosphatransferase, EC 2.7.4.6
   ATP + dTDP <=> ADP + TTP  (cytosol)
   Genes: unknown gene

29. 5,10-Methylenetetrahydrofolate:dUMP C-methyltransferase, EC 2.1.1.45
   5-10-Methylenetetrahydrofolate + dUMP => dTMP + Dihydrofolate  (cytosol)
   Genes: peg.233

Genes: peg.52, peg.397, peg.341, peg.6, peg.51, peg.385, peg.211, peg.235, peg.236, peg.237, peg.34, peg.233, peg.104, peg.30, peg.448